NAD Biosynthesis in Saccharomyces cerevisiae S288C
Subsystem of cerevisiaeMod1 (notblank/Sacaromises-B-and-C), a genome-scale metabolic model of Saccharomyces cerevisiae S288C. It holds 10 reactions and 9 genes.
The model file names no subsystems; reactions are grouped by the subsystem or pathway that their identifiers have in BiGG, VMH, KEGG or MetaCyc, so a group may be only a fragment of its pathway.

1. NAD diphosphatase  peroxisomal, EC 3.6.1.22, 3.6.1.9
   H2O + NAD+ => AMP + 2 H+ + NMN  (peroxisome/glyoxysome)
   Genes: NPY1

2. NAD kinase  mitochondrial, EC 2.7.1.23
   ATP + NAD+ => ADP + H+ + NADP+  (mitochondria)
   Genes: YEF1 or UTR1 or POS5

3. NAD nucleosidase  mitochondrial, EC 3.2.2.5, 3.2.2.6, 3.5.1.-
   H2O + NAD+ => ADPribose + H+ + Nicotinamide  (mitochondria)

4. Nicotinamidase  reversible  mitochondrial, EC 3.5.1.19
   H2O + Nicotinamide <=> Nicotinate + Ammonium  (mitochondria)
   Genes: PNC1

5. NAPRTase  mitochondrial, EC 2.4.2.11
   H+ + Nicotinate + 5-Phospho-alpha-D-ribose 1-diphosphate => Nicotinate D-ribonucleotide + Diphosphate  (mitochondria)
   Genes: NPT1

6. NADP phosphatase, EC 3.1.3.-, 3.1.3.1, 3.1.3.2
   H2O + NADP+ => NAD+ + Phosphate  (mitochondria)

7. NAD synthase  nh3   nuclear, EC 6.3.1.5, 6.3.5.1
   ATP + Deamino-NAD+ + Ammonium => AMP + H+ + NAD+ + Diphosphate  (nucleus)
   Genes: QNS1

8. Nicotinate nucleotide diphosphorylase  carboxylating   mitochondrial, EC 2.4.2.19
   2 H+ + 5-Phospho-alpha-D-ribose 1-diphosphate + Quinolinate => CO2 + Nicotinate D-ribonucleotide + Diphosphate  (mitochondria)
   Genes: BNA6

9. Purine nucleoside phosphorylase  Adenosine   mitochondrial, EC 2.4.2.1
   Adenosine + Phosphate <=> Adenine + Alpha-D-Ribose 1-phosphate  (mitochondria)
   Genes: PNP1

10. Purine nucleoside phosphorylase  Guanosine   mitochondrial, EC 2.4.2.1, 2.4.2.15
   Guanosine + Phosphate <=> Guanine + Alpha-D-Ribose 1-phosphate  (mitochondria)
   Genes: PNP1